One subsystem of Path2Models BMID000000140862, a genome-scale metabolic model of Helicobacter pylori (strain B38): 2 reactions and 1 gene.
The model assigns no subsystems; reactions are grouped by the KEGG pathway of their KEGG reaction, so a group may be only a fragment of its pathway. Arrows are two-way because the pipeline did not curate directions.

1. L-tyrosine:2-oxoglutarate aminotransferase, EC 2.6.1.1, 2.6.1.5, 2.6.1.57, 2.6.1.9
   2-oxoglutarate + L-tyrosine zwitterion ⇌ 3-(4-hydroxyphenyl)pyruvate + L-glutamate  (intracellular)
   Genes: HELPY_0697
   KEGG R00734

2. L-Tyrosine:oxygen oxidoreductase (deaminating), EC 1.4.3.2
   H(+) + H2O + dioxygen + L-tyrosine zwitterion ⇌ H(+) + NH4(+) + 3-(4-hydroxyphenyl)pyruvate + hydrogen peroxide  (intracellular)
   Genes: HELPY_0697
   KEGG R00729

Subsystem: Isoquinoline alkaloid biosynthesis